One subsystem of GCA_000011065.1 (dienerlab/2026_strain_course), a genome-scale metabolic model of an organism or community that the file does not name: 4 reactions and 4 genes.

1. UDP-N-acetyl-D-glucosamine 2-epimerase, EC 5.1.3.14
   H2O + UDP-N-acetylglucosamine => UDP + N-Acetyl-D-mannosamine  (cytosol)
   KEGG R00414; MetaNetX MNXR105025

2. UDP-N-acetyl-D-glucosamine 2-epimerase, EC 5.1.3.14
   UDP-N-acetylglucosamine <=> UDP-N-acetyl-D-mannosamine  (cytosol)
   Genes: AE015928_1_3010 or AE015928_1_610
   MetaNetX MNXR105024

3. N-acetyl-D-mannosamine N-acetylmannosaminohydrolase, EC 5.1.3.14
   H2O + UDP-N-acetyl-D-mannosamine => UDP + N-Acetyl-D-mannosamine  (cytosol)
   Genes: AE015928_1_3010 or AE015928_1_610
   MetaNetX MNXR107680

4. UDP-N-acetyl-D-mannosamine:NAD+ 1-oxidoreductase, EC 1.1.1.336
   H2O + 2 NAD + UDP-N-acetyl-D-mannosamine <=> 3 H+ + 2 NADH + UDP-N-acetyl-D-mannosaminouronate  (cytosol)
   Genes: AE015928_1_3011 or AE015928_1_611
   MetaNetX MNXR105022

Genes: AE015928_1_3010, AE015928_1_610, AE015928_1_3011, AE015928_1_611

Subsystem: UDP-N-acetyl-alpha-D-mannosaminouronate biosynthesis